Nucleotide Metabolism in Enterococcus mundtii QU 25 QU25
Subsystem of EMBL GEMs Enterococcus mundtii QU 25 QU25, a genome-scale metabolic model of Enterococcus mundtii QU 25 QU25. It holds 4 reactions and 4 genes.
The model file names no subsystems; reactions are grouped by the subsystem or pathway that their identifiers have in BiGG, VMH, KEGG or MetaCyc, so a group may be only a fragment of its pathway.

1. Adenylate kinase (Inorganic triphosphate) (ADK2), EC 2.7.4.3
   AMP + Inorganic triphosphate <=> ADP + Diphosphate  (cytosol)
   Genes: WP_023518902.1

2. CMP deaminase (CMPDAi), EC 3.5.4.12
   CMP + H+ + H2O => Ammonium + UMP  (cytosol)
   Genes: WP_023519537.1

3. CTP synthase  NH3 (CTPS1), EC 6.3.4.2
   ATP + Ammonium + UTP => ADP + CTP + 2 H+ + Phosphate  (cytosol)
   Genes: WP_010736063.1

4. 5-Methylcytosine aminohydrolase (MCSNAH), EC 3.5.4.1
   H+ + H2O + 5-Methylcytosine <=> Ammonium + Thymine  (cytosol)
   Genes: WP_023519242.1